One subsystem of Path2Models BMID000000141347, a genome-scale metabolic model of Idiomarina loihiensis (strain ATCC BAA-735 / DSM 15497 / L2-TR): 7 reactions and 2 genes.
The model assigns no subsystems; reactions are grouped by the KEGG pathway of their KEGG reaction, so a group may be only a fragment of its pathway. Arrows are two-way because the pipeline did not curate directions.

- 4-hydroxycinnamyl alcohol <-> p-hydroxyphenyl lignin in the intracellular. Donor:hydrogen-peroxide oxidoreductase (EC 1.11.1.21, 1.11.1.7), encoded by katG [IL0108] or katG [IL1414]. KEGG R04007.
- coniferol <-> guaiacyl lignin in the intracellular. Donor:hydrogen-peroxide oxidoreductase (EC 1.11.1.21, 1.11.1.7), encoded by katG [IL0108] or katG [IL1414]. KEGG R02596.
- sinapyl alcohol <-> syringal lignin in the intracellular. Donor:hydrogen-peroxide oxidoreductase (EC 1.11.1.21, 1.11.1.7), encoded by katG [IL0108] or katG [IL1414]. KEGG R03919.
- sinapate + CoA + ATP <-> diphosphate(3-) + AMP + sinapoyl-CoA(4-) in the intracellular. Sinapate:CoA ligase (AMP-forming) (EC 6.2.1.12), encoded by MetaCyc_GI0U_2403_MONOMER. KEGG R02221.
- diphosphate(3-) + AMP + caffeoyl-CoA <-> CoA + ATP + trans-caffeate in the intracellular. Caffeate:CoA ligase (AMP-forming) (EC 6.2.1.12), encoded by MetaCyc_GI0U_2403_MONOMER. KEGG R01943.
- diphosphate(3-) + AMP + 5-hydroxy-feruloyl-CoA <-> CoA + ATP + 5-hydroxyferulate in the intracellular. 4-coumarate:CoA ligase (AMP-forming) (EC 6.2.1.12), encoded by MetaCyc_GI0U_2403_MONOMER. KEGG R06583.
- diphosphate(3-) + AMP + 4-coumaroyl-CoA <-> CoA + ATP + trans-4-coumarate in the intracellular. 4-Coumarate:CoA ligase (AMP-forming) (EC 6.2.1.12), encoded by MetaCyc_GI0U_2403_MONOMER. KEGG R01616.

Genes: katG, MetaCyc_GI0U_2403_MONOMER

Subsystem: Phenylpropanoid biosynthesis